Methionine Metabolism in an organism or community that the file does not name
Subsystem of SRR9220502.asm1 (Gibbons-Lab/2021_microbiome_course_data), a genome-scale metabolic model of an organism or community that the file does not name. It holds 33 reactions and 26 genes.
The model file names no subsystems; reactions are grouped by the subsystem or pathway that their identifiers have in BiGG, VMH, KEGG or MetaCyc, so a group may be only a fragment of its pathway.

1. Acireductone dioxygenase (ARD_1), EC 1.13.11.54
   1,2-Dihydroxy-5-(methylthio)pent-1-en-3-one + O2 => 4-Methylthio-2-oxobutanoate + Formate + H+  (cytosol)
   Rhea 24504, 24505; KEGG R07364; MetaNetX MNXR95227

2. Methionine transaminase (ARAT), EC 2.6.1.5, 2.6.1.57
   4-Methylthio-2-oxobutanoate + L-Glutamate <=> 2-Oxoglutarate + H+ + L-Methionine  (cytosol)
   Genes: k141_123_48
   Rhea 25796, 25797; KEGG R07396; MetaNetX MNXR95923

3. Methionine adenosyltransferase (METAT), EC 2.5.1.6
   ATP + H2O + L-Methionine => S-Adenosyl-L-methionine + Phosphate + Diphosphate  (cytosol)
   Genes: k141_35_207
   Rhea 21080, 21081; KEGG R00177; MetaNetX MNXR101407

4. Cytosine 5 methyltransferase (CYTOM), EC 2.1.1.37
   S-Adenosyl-L-methionine + Cytosine <=> 5-Methylcytosine + S-Adenosyl-L-homocysteine + H+  (cytosol)
   Genes: k141_30_17
   MetaNetX MNXR97062

5. S-adenosylhomocysteine nucleosidase (AHCYSNS), EC 3.2.2.9
   S-Adenosyl-L-homocysteine + H2O => Adenine + S-Ribosyl-L-homocysteine  (cytosol)
   Genes: k141_108_182 or k141_108_183
   Rhea 17805, 17806; KEGG R00194; MetaNetX MNXR95625

6. S-ribosylhomocysteine cleavage enzyme (RHCCE), EC 4.4.1.21
   S-Ribosyl-L-homocysteine => 4,5-dihydroxy-2,3-pentanedione + L-Homocysteine  (cytosol)
   Genes: k141_35_480
   Rhea 17753, 17754; KEGG R01291; MetaNetX MNXR104026

7. Autoinducer-2 kinase (AI2K)
   ATP + 4,5-dihydroxy-2,3-pentanedione => ADP + (4S)-4-hydroxy-5-phosphonooxypentane-2,3-dione + H+  (cytosol)
   Genes: k141_31_36

8. Phospho-AI-2 isomerase (PAI2I)
   (4S)-4-hydroxy-5-phosphonooxypentane-2,3-dione => 3-hydroxy-5-phosphonooxypentane-2,4-dione  (cytosol)
   Genes: k141_31_29

9. 3-hydroxy-2,4-pentadione 5-phosphate thiolase (PAI2T)
   CoA + 3-hydroxy-5-phosphonooxypentane-2,4-dione => Acetyl-CoA + Dihydroxyacetone phosphate  (cytosol)
   Genes: k141_31_30

10. Homoserine O trans acetylase (HSERTA), EC 2.3.1.31
   Acetyl-CoA + L-Homoserine => O Acetyl L homoserine + CoA  (cytosol)
   Genes: k141_123_2 or k141_35_116
   Rhea 13701, 13702; KEGG R01776; MetaNetX MNXR100736

11. O acetylhomoserine  thiol  lyase (AHSERL), EC 2.5.1.49
   O Acetyl L homoserine + Methanethiol => Acetate + H+ + L-Methionine  (cytosol)
   Genes: k141_116_140
   Rhea 10048, 10049; KEGG R00651; MetaNetX MNXR95634

12. Metb1 (rev) (METB1), EC 2.5.1.48
   O Acetyl L homoserine + L-Cysteine <=> Acetate + L-Cystathionine + H+  (cytosol)
   Genes: k141_81_72
   Rhea 30931, 30932; KEGG R03217; MetaNetX MNXR95637

13. Cystathionine g lyase (CYSTGL), EC 4.4.1.1
   L-Cystathionine + H2O => 2-Oxobutanoate + L-Cysteine + Ammonium  (cytosol)
   Genes: k141_35_116 or k141_81_72
   Rhea 14005, 14006; KEGG R01001; MetaNetX MNXR97012

14. O-succinylhomoserine lyase (L-cysteine) (SHSL1), EC 2.5.1.48
   L-Cysteine + O-Succinyl-L-homoserine => L-Cystathionine + H+ + Succinate  (cytosol)
   Genes: k141_81_72
   Rhea 20397, 20398; KEGG R03260; MetaNetX MNXR104380

15. Cystathionine b-lyase (CYSTL), EC 4.4.1.8
   L-Cystathionine + H2O => L-Homocysteine + Ammonium + Pyruvate  (cytosol)
   Genes: k141_106_8 or k141_30_348 or k141_35_116 or k141_81_72
   Rhea 13965, 13966; KEGG R01286; MetaNetX MNXR96469

16. Adenosylhomocysteinase (AHCi), EC 3.3.1.1
   S-Adenosyl-L-homocysteine + H2O <=> Adenosine + L-Homocysteine  (cytosol)
   Genes: k141_108_182
   Rhea 21708, 21709; KEGG R00192; MetaNetX MNXR95492

17. Cystathionine beta synthase (CYSTS), EC 4.2.1.22
   L-Homocysteine + L-Serine => L-Cystathionine + H2O  (cytosol)
   Genes: k141_116_140
   Rhea 10112, 10113; KEGG R01290; MetaNetX MNXR97019

18. Homocysteine S-methyltransferase (HCYSMT), EC 2.1.1.10
   S-Adenosyl-L-methionine + L-Homocysteine => S-Adenosyl-L-homocysteine + H+ + L-Methionine  (cytosol)
   Genes: k141_108_107 or k141_123_8
   Rhea 21820, 21821; KEGG R00650; MetaNetX MNXR100577

19. Methionine g lyase (METGL), EC 4.4.1.11
   H2O + L-Methionine => 2-Oxobutanoate + Methanethiol + Ammonium  (cytosol)
   Genes: k141_81_72
   Rhea 23800, 23801; KEGG R00654; MetaNetX MNXR101474

20. Methionine oxidation (spontaneous) (METOX1s)
   Hydrogen peroxide + L-Methionine => H2O + L-Methionine Sulfoxide  (cytosol)
   Genes: none (spontaneous)
   MetaNetX MNXR101479

21. L-methionine-S-oxide reductase (METSOXR1), EC 1.8.4.13, 1.8.4.14
   L-Methionine Sulfoxide + Reduced thioredoxin => H2O + L-Methionine + Oxidized thioredoxin  (cytosol)
   Genes: k141_99_17 or (k141_30_139 and k141_39_17) or (k141_30_139 and k141_69_48) or (k141_30_139 and k141_98_6) or (k141_39_17 and k141_94_134) or (k141_39_17 and k141_99_17) or (k141_69_48 and k141_99_17) or (k141_94_134 and k141_98_6) or (k141_98_6 and k141_99_17)
   KEGG R02025; MetaNetX MNXR101484

22. MS_1
   L-Homocysteine + 5 Methyltetrahydropteroyltri L glutamate C25H36N8O12 <=> Tetrahydropteroyltri L glutamate C24H34N8O12 + L-Methionine  (cytosol)
   Genes: k141_116_289

23. Homocysteine Methyltransferase (HCYSMT2), EC 2.1.1.10
   L-Homocysteine + S-Methyl-L-methionine => H+ + 2 L-Methionine  (cytosol)
   Rhea 26337, 26338; KEGG R11063; MetaNetX MNXR100578

24. Methionine synthase (METS), EC 2.1.1.13
   5-Methyltetrahydrofolate + L-Homocysteine => H+ + L-Methionine + 5,6,7,8-Tetrahydrofolate  (cytosol)
   Genes: k141_105_20 or k141_123_8 or (k141_105_20 and k141_123_8)
   Rhea 11172, 11173; KEGG R00946; MetaNetX MNXR101481

25. 5 methyltetrahydropteroyltriglutamate homocysteine S methyltransferase (MHPGLUT), EC 2.1.1.14
   L-Homocysteine + 5 Methyltetrahydropteroyltri L glutamate C25H36N8O12 => Tetrahydropteroyltri L glutamate C24H34N8O12 + L-Methionine  (cytosol)
   Genes: k141_105_20
   Rhea 21196, 21197; KEGG R04405; MetaNetX MNXR101555

26. O succinylhomoserine lyase  H2S (SHSL2), EC 2.5.1.-, 2.5.1.48
   Hydrogen sulfide + O-Succinyl-L-homoserine <=> L-Homocysteine + Succinate + H+  (cytosol)
   Genes: k141_35_116 or k141_81_72
   Rhea 27826, 27827; KEGG R01288; MetaNetX MNXR104382

27. O-succinylhomoserine lyase (H2S) (SHSL2r), EC 2.5.1.-, 2.5.1.48
   Hydrogen sulfide + O-Succinyl-L-homoserine <=> H+ + L-Homocysteine + Succinate  (cytosol)
   Genes: k141_35_116 or k141_81_72
   Rhea 27826, 27827; KEGG R01288; MetaNetX MNXR104382

28. O acetylhomoserine  thiol  lyase (AHSERL2), EC 2.5.1.49
   O Acetyl L homoserine + Hydrogen sulfide => Acetate + H+ + L-Homocysteine  (cytosol)
   Genes: k141_35_116 or k141_81_72
   Rhea 27822, 27823; KEGG R01287; MetaNetX MNXR95631

29. 4,5-dihydroxy-2,3-pentanedione cyclization (spontaneous) (DHPTDCs2)
   4,5-dihydroxy-2,3-pentanedione => (2R,4S)-2-methyl-2,4-dihydroxydihydrofuran-3-one  (cytosol)
   Genes: none (spontaneous)
   Rhea 35155, 35156; MetaNetX MNXR97442

30. (2R,4S)-2-methyl-2,3,3,4-tetrahydroxytetrahydrofuran synthesis (spontaneous) (MTHTHFSs)
   H2O + (2R,4S)-2-methyl-2,4-dihydroxydihydrofuran-3-one => (2R,4S)-2-methyl-2,3,3,4-tetrahydroxytetrahydrofuran  (cytosol)
   Genes: none (spontaneous)
   Rhea 35159, 35160; MetaNetX MNXR101756

31. Homoserine O-succinyltransferase (HSST), EC 2.3.1.46
   L-Homoserine + Succinyl-CoA => CoA + O-Succinyl-L-homoserine  (cytosol)
   Genes: k141_123_2
   Rhea 22008, 22009; KEGG R01777; MetaNetX MNXR100741

32. O succinylhomoserine lyase  elimination   reversible (SHSL4r), EC 2.5.1.48, 4.2.99.9
   H2O + O-Succinyl-L-homoserine => 2-Oxobutanoate + H+ + Ammonium + Succinate  (cytosol)
   Genes: k141_81_72
   KEGG R00999; MetaNetX MNXR104384

33. L-methionine-R-sulfoxide reductase (METSOXR2), EC 1.8.4.14
   L-methionine-R-sulfoxide + Reduced thioredoxin => H2O + L-Methionine + Oxidized thioredoxin  (cytosol)
   Genes: k141_30_193 or k141_39_17 or k141_98_6 or k141_99_17 or (k141_30_139 and k141_39_17) or (k141_30_139 and k141_69_48) or (k141_30_139 and k141_98_6) or (k141_30_193 and k141_39_17) or (k141_30_193 and k141_98_6) or (k141_39_17 and k141_99_17) or (k141_69_48 and k141_99_17) or (k141_98_6 and k141_99_17)
   KEGG R07608; MetaNetX MNXR138594

Genes: k141_108_182, k141_108_183, k141_116_140, k141_35_116, k141_81_72, k141_31_36, k141_123_48, k141_106_8, k141_30_348, k141_30_17, k141_108_107, k141_123_8, k141_123_2, k141_35_207, k141_105_20, k141_99_17, k141_30_139, k141_39_17, k141_69_48, k141_98_6, k141_94_134, k141_30_193, k141_116_289, k141_31_29, k141_31_30, k141_35_480